One subsystem of EMBL GEMs Bacillus cytotoxicus NVH 391 98, a genome-scale metabolic model of Bacillus cytotoxicus NVH 391 98: 13 reactions and 2 genes.
The model file names no subsystems; reactions are grouped by the subsystem or pathway that their identifiers have in BiGG, VMH, KEGG or MetaCyc, so a group may be only a fragment of its pathway.

reaction | equation | compartment | EC | gene rule | PMID
Ketogluconate transport via diffusion  extracellular to periplasm | 2-Dehydro-D-gluconate [extracellular space] <=> 2-Dehydro-D-gluconate [periplasm] | several | - | - | -
3-methylbutanoic acid transport via diffusion (extracellular to periplasm) | 3-Methylbutanoic acid [extracellular space] <=> 3-Methylbutanoic acid [periplasm] | several | - | WP_012095671.1 | -
4-hydroxybenzaldehyde transport via diffusion (extracellular to periplasm) | 4-Hydroxybenzaldehyde [extracellular space] <=> 4-Hydroxybenzaldehyde [periplasm] | several | - | WP_012095671.1 | -
Benzaldehyde transport via diffusion (Extra-organism to periplasm) | Benzaldehyde [periplasm] <=> Benzaldehyde [extracellular space] | several | - | WP_012095671.1 | -
Benzoate transport via diffusion (extracellular to periplasm) | Benzoate [extracellular space] <=> Benzoate [periplasm] | several | - | WP_012095671.1 | -
Deoxyuridine transport via diffusion (extracellular to periplasm) | Deoxyuridine [extracellular space] <=> Deoxyuridine [periplasm] | several | - | - | -
Fe-enterobactin transport via ton system (extracellular) | Fe-enterobactin [extracellular space] + H+ [periplasm] => H+ [cytosol] + Fe-enterobactin [periplasm] | several | - | - | -
Guanine transport via diffusion (extracellular to periplasm) | Guanine [extracellular space] <=> Guanine [periplasm] | several | - | WP_012095671.1 | -
4-hydroxyphenylacetate transport via diffusion (extracellular to periplasm) | 4-Hydroxyphenylacetate [extracellular space] <=> 4-Hydroxyphenylacetate [periplasm] | several | - | WP_012094688.1 | -
Nitrogen exchange, diffusion (extra-organism to periplasm) | Nitrogen [extracellular space] <=> Nitrogen [periplasm] | several | - | WP_012095671.1 | -
Oxalate:Formate antiporter (extracellular to periplasm) | Oxalate [extracellular space] <=> Oxalate [periplasm] | several | - | WP_012095671.1 | -
Protoheme transport irreversible out via diffusion (periplasm to extracellular) | Protoheme [periplasm] => Protoheme [extracellular space] | several | - | - | -
Toluene  outer membrane porin transport | Toluene [extracellular space] <=> Toluene [periplasm] | several | - | WP_012095671.1 | -

Subsystem: Transport, Outer Membrane